One subsystem of AGORA2 Escherichia coli KTE4, a genome-scale metabolic model of Escherichia coli KTE4, version 2.01: 21 reactions and 36 genes.

1. Hexosaminidase, EC 3.2.1.52
   N,N-diacetylchitobiose + H2O ⇌ 2 N-acetyl-D-glucosamine  (cytosol)
   Genes: WP_000529300.1
   MetaNetX MNXR5635

2. UDPglucosamine 4-epimerase
   UDP-glucosamine ⇌ UDP-galactosamine  (cytosol)
   Genes: WP_001265445.1 or WCC_RS18725

3. Hexokinase (D-Glucosamine:ATP), EC 2.7.1.1, 2.7.1.8
   ATP + D-Glucosamine → ADP + D-Glucosamine 6-phosphate + H+  (cytosol)
   Genes: WP_001207098.1 or WCC_RS11690
   Rhea 10951; KEGG R01961; MetaNetX MNXR100613

4. Glucosamine-6-Phosphate Deaminase, EC 3.5.99.6
   D-Glucosamine 6-phosphate + H2O → D-Fructose 6-phosphate + Ammonium  (cytosol)
   Genes: WP_001237072.1 or WP_000766886.1 or WCC_RS19090
   Rhea 12175; KEGG R00765; MetaNetX MNXR99905

5. Glutamine-Fructose-6-Phosphate Transaminase, EC 2.6.1.16
   D-Fructose 6-phosphate + L-glutamine → D-Glucosamine 6-phosphate + L-glutamate  (cytosol)
   Genes: 1169325.3.4285.peg
   MetaNetX MNXR100107

6. Phosphoacetylglucosamine Mutase, EC 5.4.2.3
   N-acetyl-D-glucosamine 6-phosphate(2-) ⇌ N-Acetyl-D-glucosamine 1-phosphate  (cytosol)
   Genes: WCC_RS22240 or WP_000090651.1 or WP_001513570.1
   MetaNetX MNXR95250

7. UDP-N-Acetylglucosamine Diphosphorylase, EC 2.7.7.23
   N-Acetyl-D-glucosamine 1-phosphate + H+ + UTP → Diphosphate + UDP-N-acetyl-alpha-D-glucosamine(2-)  (cytosol)
   Genes: 1169325.3.4286_5_4.peg
   MetaNetX MNXR105033

8. UDP-N-acetylglucosamine 2-epimerase, EC 5.1.3.14
   UDP-N-acetyl-alpha-D-glucosamine(2-) ⇌ UDP-N-acetyl-D-mannosamine  (cytosol)
   Genes: WCC_RS07525 or WP_000723250.1 or WP_000866674.1 or WCC_RS03160
   MetaNetX MNXR55976

9. UDP-N-acetyl-D-mannosamine oxidoreductase, EC 1.1.1.336
   H2O + 2 NAD+ + UDP-N-acetyl-D-mannosamine → 3 H+ + 2 NADH + UDP-N-acetyl-D-mannosaminouronate  (cytosol)
   Genes: WCC_RS03155 or WP_000006614.1
   MetaNetX MNXR55975

10. UDP-N-acetyl-D-glucosamine 2-epimerase (Hydrolysis), EC 3.2.1.183, 5.1.3.14, 5.1.3.7
   H2O + UDP-N-acetyl-alpha-D-glucosamine(2-) ⇌ N-acetyl-D-mannosamine + H+ + UDP  (cytosol)
   Genes: WCC_RS07525 or WP_000723250.1 or WP_000866674.1 or WCC_RS03160
   KEGG R00414; MetaNetX MNXR105025

11. N-acetylneuraminate synthase, EC 2.5.1.56, 4.1.3.19
   N-acetyl-D-mannosamine + H2O + Phosphoenolpyruvate → N-acetylneuraminate + phosphate  (cytosol)
   Genes: (WCC_RS07515 or WP_000066003.1) or WP_001001003.1
   MetaNetX MNXR26433

12. N-Acetylneuraminate lyase, EC 4.1.3.3
   N-acetylneuraminate → N-acetyl-D-mannosamine + Pyruvate  (cytosol)
   Genes: (WCC_RS05960 or WP_000224714.1) or (WP_000224714.1 or WCC_RS05960)
   Rhea 23299; KEGG R01811; MetaNetX MNXR95296

13. N-Acetyl-D-Mannosamine Kinase, EC 2.7.1.60
   N-acetyl-D-mannosamine + ATP → N-acetyl-D-mannosamine 6-phosphate(2-) + ADP + H+  (cytosol)
   Genes: WP_000209056.1 or WCC_RS05975
   Rhea 25256; KEGG R02705; MetaNetX MNXR95805

14. N-Acetylneuraminate 9-Phosphate Pyruvate-Lyase (Pyruvate-Phosphorylating), EC 2.5.1.57
   N-acetyl-D-mannosamine 6-phosphate(2-) + H2O + Phosphoenolpyruvate → N-Acetylneuraminate 9-phosphate + phosphate  (cytosol)
   Genes: WP_001001003.1
   MetaNetX MNXR95288

15. N-acetylmannosamine 6-phosphate epimerase, EC 5.1.3.9
   N-acetyl-D-mannosamine 6-phosphate(2-) ⇌ N-acetyl-D-glucosamine 6-phosphate(2-)  (cytosol)
   Genes: WCC_RS05970
   MetaNetX MNXR81674

16. N-Acetylglucosamine-6-Phosphate Deacetylase, EC 3.5.1.25
   N-acetyl-D-glucosamine 6-phosphate(2-) + H2O → Acetate + D-Glucosamine 6-phosphate  (cytosol)
   Genes: WP_000271154.1 or WCC_RS19095 or WP_001514002.1
   Rhea 22939; KEGG R02059; MetaNetX MNXR95528

17. N-Acetyl-D-mannosamine 6-phosphate hydrolase
   N-acetyl-D-mannosamine + phosphate ⇌ N-acetyl-D-mannosamine 6-phosphate(2-) + H2O  (cytosol)
   Genes: WP_001513821.1

18. CMP Sialic Acid Synthase, EC 2.7.7.43
   N-acetylneuraminate + CTP → CMP-N-acetyl-beta-neuraminate(2-) + Diphosphate  (cytosol)
   Genes: WCC_RS07520
   MetaNetX MNXR68555

19. UDP-N-Acetylglucosamine 4-Epimerase, EC 5.1.3.7
   UDP-N-acetyl-alpha-D-glucosamine(2-) ⇌ UDP-N-acetyl-D-galactosamine(2-)  (cytosol)
   Genes: WCC_RS18725 or (WCC_RS18725 or WP_001265445.1)
   MetaNetX MNXR55978

20. UDP-N-acetylglucosamine acyltransferase, EC 2.3.1.129
   (R)-3-Hydroxytetradecanoyl-[acyl-carrier protein] + UDP-N-acetyl-alpha-D-glucosamine(2-) ⇌ acyl carrier protein + UDP-3-O-(3-hydroxytetradecanoyl)-N-acetylglucosamine  (cytosol)
   Genes: WCC_RS21250 or WP_000565966.1
   MetaNetX MNXR38095

21. UDP-N-acetylglucosamine 1-carboxyvinyltransferase (EC 2.5.1.7)
   Phosphoenolpyruvate + UDP-N-acetyl-alpha-D-glucosamine(2-) ⇌ phosphate + UDP-N-acetyl-3-O-(1-carboxyvinyl)-D-glucosamine  (cytosol)
   Genes: WCC_RS06105 or WP_000357259.1
   MetaNetX MNXR55980

Genes: WCC_RS22240, WP_000090651.1, WP_001513570.1, WP_001001003.1, WCC_RS07515, WP_000066003.1, WCC_RS05960, WP_000224714.1, WP_000271154.1, WCC_RS19095, WP_001514002.1, WP_000529300.1, WCC_RS05970, WP_000209056.1, WCC_RS05975, WP_001513821.1, WCC_RS07520, WP_001265445.1, WCC_RS18725, WP_001237072.1, WP_000766886.1, WCC_RS19090, 1169325.3.4285.peg, WP_001207098.1, WCC_RS11690, WCC_RS03155, WP_000006614.1, WCC_RS07525, WP_000723250.1, WP_000866674.1, WCC_RS03160, WCC_RS21250, WP_000565966.1, WCC_RS06105, WP_000357259.1, 1169325.3.4286_5_4.peg

Subsystem: Aminosugar metabolism